AGORA2 Streptococcus mutans A19: Thiamine metabolism
Organism: Streptococcus mutans A19
5 reactions and 9 genes.

1. Thiamine-Triphosphatase, EC 3.6.1.28
   H2O + thiamine(1+) triphosphate(4-) => H+ + phosphate + Thiamine diphosphate  (cytosol)
   Genes: hisE
   KEGG R00618; MetaNetX MNXR104825

2. thiazole phosphate synthesis
   ATP + L-cysteine + 1-deoxy-D-xylulose 5-phosphate + L-tyrosine => 4-Hydroxy-benzyl alcohol + 4-Methyl-5-(2-phosphoethyl)-thiazole + L-alanine + AMP + CO2 + H2O + H+ + Diphosphate  (cytosol)
   Genes: unknown genes and (I6L88_RS04155 or SMU58_RS07925 or WP_002269033.1) and unknown genes
   MetaNetX MNXR69971

3. Thiamin Pyrophosphokinase (Ec 2.7.6.2)
   ATP + Thiamin => AMP + H+ + Thiamine diphosphate  (cytosol)
   Genes: SMU58_RS06530
   KEGG R00619; MetaNetX MNXR104886

4. thiaminase, EC 3.5.99.2
   H2O + Thiamin => 4-Amino-5-hydroxymethyl-2-methylpyrimidine + 4-Methyl-5-(2-hydroxyethyl)-thiazole + H+  (cytosol)
   Genes: WP_002265393.1 or SMU58_RS04875
   MetaNetX MNXR5106

5. thiamine-phosphate kinase, EC 2.7.4.16
   ATP + Thiamin monophosphate => ADP + Thiamine diphosphate  (cytosol)
   Genes: WP_002266922.1 or SMU58_RS02550